Peptidoglycan biosynthesis in Clostridium acetobutylicum ATCC 824
Subsystem of Clostridium_acetobutylicum_ATCC_824_SEED_model (marcelo-nd/bacarena_DF), a genome-scale metabolic model of Clostridium acetobutylicum ATCC 824. It holds 3 reactions.
The model file names no subsystems; reactions are grouped by the subsystem or pathway that their identifiers have in BiGG, VMH, KEGG or MetaCyc, so a group may be only a fragment of its pathway.

- H2O + Bactoprenyl diphosphate => 2 H+ + Phosphate + Undecaprenylphosphate in the cytosol_0. Undecaprenyl-diphosphate phosphohydrolase (EC 3.6.1.27), encoded by unknown gene.
- Undecaprenylphosphate + UDP-N-acetylmuramoyl-L-alanyl-D-glutamyl-6-carboxy-L-lysyl-D-alanyl- D-alanine => UMP + Undecaprenyl-diphospho-N-acetylmuramoyl-L-alanyl-D-glutamyl-meso-2-6-diaminopimeloyl-D-alanyl-D-alanine in the cytosol_0. UDP N acetylmuramoyl L alanyl gamma D glutamyl meso 2 6 diaminopimeloyl D alanyl D alanine undecaprenyl phosphate phospho N acetylmuramoyl pentapeptide transferase (EC 2.7.8.13), encoded by unknown gene.
- Undecaprenyl-diphospho-N-acetylmuramoyl-L-alanyl-D-glutamyl-meso-2-6-diaminopimeloyl-D-alanyl-D-alanine + UDP-N-acetylglucosamine => UDP + Undecaprenyl-diphospho-N-acetylmuramoyl--N-acetylglucosamine-L-ala-D-glu-meso-2-6-diaminopimeloyl-D-ala-D-ala in the cytosol_0. UDP N acetyl D glucosamine undecaprenyl diphospho N acetylmuramoyl L alanyl gamma D glutamyl meso 2 6 diaminopimeloyl D alanyl D alanine 4 beta N acetylglucosaminlytransferase (EC 2.4.1.227), encoded by unknown gene.